Pathway: Quorum sensing - Klebsiella sp. LTGPAF-6F
KEGG pathway kll02024
Organism: Klebsiella sp. LTGPAF-6F (Prokaryotes > Bacteria > Enterobacteria > Klebsiella)
The steps and any description are KEGG's general ones. This genome's genes are matched to them by orthology.
Class: Cellular Processes > Cellular community - prokaryotes

Quorum sensing (QS) is a regulatory system that allows bacteria to share information about cell density and adjust gene expression accordingly. All QS bacteria produce and release chemical signal molecules called autoinducers (AIs) that increase in concentration as a function of cell density. The most commonly studied AIs belong to one of the following three categories: acylated homoserine lactones, also referred to as AI-1, used by Gram-negative bacteria; peptide signals, used by Gram-positive bacteria; and AI-2, used by both Gram-negative and Gram-positive bacteria. QS can be divided into at least 4 steps: production of AIs by the bacterial cell; release of AIs, either actively or passively, into the surrounding environment; recognition of AIs by specific receptors; and leading to changes in gene regulation once they exceed a threshold concentration. The processes controlled by QS include virulence, competence, conjugation, antibiotic production, motility, sporulation, and biofilm formation.

Interactions and regulation (reference wiring, genes placed by orthology):
BJF97_25170 [qseC] activates BJF97_25165 [qseB], BJF97_08835 [kdpE] and BJF97_21635 [glrR] by phosphorylation.
BJF97_21635 [glrR] indirectly represses expression of BJF97_06580 [fusK] and BJF97_06585 [fusR].
BJF97_25165 [qseB] represses expression of BJF97_06580 [fusK] and BJF97_06585 [fusR].
BJF97_21645 [glrK] activates BJF97_21635 [glrR] by phosphorylation.
BJF97_22670 [luxS] is linked to R-THMF (relation type not given).
R-THMF is linked to BJF97_25490 [lsrR] (relation type not given).
BJF97_25490 [lsrR] represses expression of BJF97_25485 [lsrA], BJF97_25470 [lsrB], BJF97_25480 [lsrC], BJF97_25475 [lsrD], BJF97_25465 [lsrF], BJF97_25460 [lsrG], BJF97_25495 [lsrK] and BJF97_25490 [lsrR].
BJF97_06580 [fusK] activates BJF97_06585 [fusR] by phosphorylation.
BJF97_00795 [crp]/BJF97_26700 [crp] induces expression of BJF97_01665 [zur].

Genes:
BJF97_22670: S-ribosylhomocysteine lyase [K07173; EC 4.4.1.21]
BJF97_03255: RNA chaperone Hfq [K03666]
BJF97_12680: anthranilate synthase component I [K01657; EC 4.1.3.27]
BJF97_09160: 3-deoxy-7-phosphoheptulonate synthase [K01626; EC 2.5.1.54]
BJF97_17020: 3-deoxy-7-phosphoheptulonate synthase [K01626; EC 2.5.1.54]
BJF97_21870: 3-deoxy-7-phosphoheptulonate synthase [K01626; EC 2.5.1.54]
BJF97_25170: two-component system sensor histidine kinase QseC [K07645; EC 2.7.13.3]
BJF97_25165: two-component system response regulator QseB [K07666]
BJF97_21645: two-component sensor histidine kinase [K07711; EC 2.7.13.3]
BJF97_21635: two-component system response regulator GlrR [K07715]
BJF97_08835: two-component system response regulator KdpE [K07667]
BJF97_06580: MASE1 sensor histidine kinase [K20263; EC 2.7.13.3]
BJF97_06585: DNA-binding response regulator [K20264]
BJF97_18300: transcriptional regulator SdiA [K07782]
BJF97_25470: autoinducer 2-binding protein lsrB [K10555]
BJF97_25480: autoinducer 2 ABC transporter permease LsrC [K10556]
BJF97_25475: autoinducer 2 import system permease LsrD [K10557]
BJF97_25485: autoinducer 2 ABC transporter ATP-binding protein LsrA [K10558]
BJF97_25495: autoinducer-2 kinase [K11216; EC 2.7.1.189]
BJF97_25490: transcriptional regulator LsrR [K11531]
BJF97_25465: autoinducer 2 aldolase [K08321; EC 2.3.1.245]
BJF97_25460: autoinducer-2 (AI-2) modifying protein LsrG [K11530; EC 5.3.1.32]
BJF97_07605: polyamine ABC transporter substrate-binding protein [K02055]
BJF97_13935: spermidine/putrescine ABC transporter substrate-binding protein [K02055]
BJF97_13950: spermidine/putrescine ABC transporter permease [K02053]
BJF97_13945: spermidine/putrescine ABC transporter permease [K02054]
BJF97_07595: spermidine/putrescine ABC transporter [K02052]
BJF97_13940: polyamine ABC transporter ATP-binding protein [K02052]
BJF97_06525: branched-chain amino acid ABC transporter substrate-binding protein [K01999]
BJF97_27040: leucine ABC transporter subunit substrate-binding protein LivK [K01999]
BJF97_27050: leucine ABC transporter subunit substrate-binding protein LivK [K01999]
BJF97_06520: branched-chain amino acid ABC transporter permease [K01997]
BJF97_27035: branched-chain amino acid ABC transporter permease LivH [K01997]
BJF97_06515: branched-chain amino acid ABC transporter permease [K01998]
BJF97_27030: high-affinity branched-chain amino acid ABC transporter permease LivM [K01998]
livG (BJF97_06510): high-affinity branched-chain amino acid ABC transporter ATP-binding protein LivG [K01995]
BJF97_27025: high-affinity branched-chain amino acid ABC transporter ATP-binding protein LivG [K01995]
BJF97_06505: ABC transporter ATP-binding protein [K01996]
livF (BJF97_27020): branched-chain amino acid ABC transporter ATP-binding protein [K01996]
BJF97_11110: pectate lyase [K01728; EC 4.2.2.2]
rcsA (BJF97_18335): helix-turn-helix transcriptional regulator [K07781]
BJF97_17735: long-chain-fatty-acid--CoA ligase [K01897; EC 6.2.1.3]
BJF97_24270: AMP-dependent synthetase [K01897; EC 6.2.1.3]
BJF97_00795: CarD family transcriptional regulator [K10914]
BJF97_26700: transcriptional regulator Crp [K10914]
BJF97_01665: transcriptional regulator Zur [K09823]
BJF97_12750: GTP cyclohydrolase II [K01497; EC 3.5.4.25]
BJF97_06880: riboflavin biosynthesis protein RibD [K11752; EC 3.5.4.26, 1.1.1.193]
BJF97_14030: hypothetical protein [K09936]
BJF97_14450: hypothetical protein [K09936]
BJF97_14455: hypothetical protein [K09936]
BJF97_02935: RND transporter [K18139]
BJF97_13720: transporter [K18139]
BJF97_18860: multidrug transporter [K18139]
BJF97_19830: multidrug transporter permease [K18139]
BJF97_23105: RND transporter [K18139]
BJF97_28435: multidrug transporter [K18139]
BJF97_10655: oligopeptide ABC transporter substrate-binding protein OppA [K15580]
BJF97_12920: oligopeptide ABC transporter substrate-binding protein OppA [K15580]
BJF97_17175: oligopeptide ABC transporter substrate-binding protein OppA [K15580]
oppB (BJF97_17170): oligopeptide transporter permease [K15581]
BJF97_17165: peptide ABC transporter permease [K15582]
BJF97_17160: oligopeptide ABC transporter ATP-binding protein OppD [K15583]
BJF97_17155: oligopeptide ABC transporter ATP-binding protein OppF [K10823]
BJF97_08025: ABC transporter substrate-binding protein [K02035]
BJF97_08135: ABC transporter substrate-binding protein [K02035]
BJF97_14315: ABC transporter substrate binding protein [K02035]
BJF97_16435: ABC transporter substrate-binding protein [K02035]
BJF97_19495: diguanylate cyclase [K02035]
BJF97_19635: ABC transporter substrate-binding protein [K02035]
BJF97_08030: ABC transporter permease [K02033]
BJF97_08130: peptide ABC transporter permease [K02033]
BJF97_14310: peptide ABC transporter permease [K02033]
BJF97_16440: diguanylate cyclase [K02033]
BJF97_19515: ABC transporter permease [K02033]
BJF97_19630: ABC transporter permease [K02033]
BJF97_08035: ABC transporter permease [K02034]
BJF97_08125: peptide ABC transporter permease [K02034]
BJF97_14305: ABC transporter permease [K02034]
BJF97_16445: peptide ABC transporter permease [K02034]
BJF97_19510: nickel ABC transporter permease [K02034]
BJF97_19625: D-ala-D-ala transporter subunit [K02034]
dppD (BJF97_08045): dipeptide ABC transporter ATP-binding protein DppD [K02031]
BJF97_08120: peptide ABC transporter ATP-binding protein [K02031]
BJF97_14300: ABC transporter ATP-binding protein [K02031]
BJF97_16450: dipeptide/oligopeptide/nickel ABC transporter ATP-binding protein [K02031]
BJF97_19505: methionine ABC transporter ATP-binding protein [K02031]
BJF97_19620: peptide ABC transporter ATP-binding protein [K02031]
BJF97_08040: dipeptide/oligopeptide/nickel ABC transporter ATP-binding protein [K02032]
BJF97_08115: peptide ABC transporter ATP-binding protein [K02032]
BJF97_16455: peptide ABC transporter substrate-binding protein [K02032]
BJF97_19500: ABC transporter ATP-binding protein [K02032]
BJF97_19615: peptide ABC transporter ATP-binding protein [K02032]
BJF97_28750: membrane protein insertase YidC [K03217]
BJF97_01245: preprotein translocase subunit SecE [K03073]
BJF97_25865: preprotein translocase subunit SecG [K03075]
BJF97_26465: preprotein translocase subunit SecY [K03076]
BJF97_06835: preprotein translocase subunit YajC [K03210]
BJF97_05240: preprotein translocase subunit SecA [K03070; EC 7.4.2.8]
BJF97_27090: signal recognition particle-docking protein FtsY [K03110]
BJF97_27980: protein-export chaperone SecB [K03071]
BJF97_21920: signal recognition particle protein [K03106; EC 3.6.5.4]
